76857.9 (emmamglass/Bacterial_Pathogens_GENRE_Database): Glyoxylate and dicarboxylate metabolism
Organism: Fusobacterium polymorphum
5 reactions and 5 genes.
The model file names no subsystems; reactions are grouped by the subsystem or pathway that their identifiers have in BiGG, VMH, KEGG or MetaCyc, so a group may be only a fragment of its pathway.
Gene identifiers with a prefix, such as fne:FSDG_00499, appear to be sequence matches in KEGG and can belong to other species.

- Glycolate + NAD ⇌ NADH + Glyoxalate + H+ in the cytosol. Glycolate dehydrogenase (NAD) (EC 1.1.1.26, 1.1.1.29, 1.1.99.14), encoded by fne:FSDG_00499.
- 1,2-Ethanediol + NAD ⇌ Glycolaldehyde + NADH + H+ in the cytosol. 1,2-Ethanediol:Nad+ Oxidoreductase (EC 1.1.1.77), encoded by fpd:CTM68_03905.
- 2 H2O2 → 2 H2O + O2 in the cytosol. CAT (EC 1.11.1.21, 1.11.1.6), encoded by rsa:RSal33209_0845.
- O2 + Glycolate → H2O2 + Glyoxalate in the cytosol. (S)-2-Hydroxy-Acid Oxidase (EC 1.1.3.15), encoded by fnu:FN1536.
- NAD + Formate → NADH + CO2 in the cytosol. Nad+ Oxidoreductase (EC 1.17.1.9, 1.2.1.2), encoded by tos:Theos_1375.

Genes: fne:FSDG_00499, fpd:CTM68_03905, rsa:RSal33209_0845, fnu:FN1536, tos:Theos_1375